Model Exported from COBRA Toolbox (emilpaulitz/PCM): MetaCyc:polyisoprenoid biosynthesis
Organism: an organism or community that the file does not name
5 reactions and 6 genes.

reaction | equation | compartment | EC | gene rule | PMID
FPPS_h_EXP_1: (2E,6E)-farnesyl diphosphate synthase | [PR0101] Isopentenyl_diphosphate + Geranyl_diphosphate + 18.2959 prot_G00792 => Diphosphate, Pyrophosphate + [PR010301] trans_trans-Farnesyl_diphosphate | chloroplast | 2.5.1.10 | ATTanz_1_3G23550 | -
FPPS_h_EXP_2: (2E,6E)-farnesyl diphosphate synthase | [PR0101] Isopentenyl_diphosphate + Geranyl_diphosphate + 18.3294 prot_G00804 => Diphosphate, Pyrophosphate + [PR010301] trans_trans-Farnesyl_diphosphate | chloroplast | 2.5.1.10 | ATTanz_1_3G23600 | -
FPPS_h_EXP_3: (2E,6E)-farnesyl diphosphate synthase | [PR0101] Isopentenyl_diphosphate + Geranyl_diphosphate + 18.1667 prot_G00722 => Diphosphate, Pyrophosphate + [PR010301] trans_trans-Farnesyl_diphosphate | chloroplast | 2.5.1.10 | ATTanz_1_3G38380 | -
FPPS_h_EXP_4: (2E,6E)-farnesyl diphosphate synthase | [PR0101] Isopentenyl_diphosphate + Geranyl_diphosphate + 17.5907 prot_G00570 + 16.606 prot_G00963 => Diphosphate, Pyrophosphate + [PR010301] trans_trans-Farnesyl_diphosphate | chloroplast | 2.5.1.10 | ATTanz_1_2G18870 and ATTanz_1_4G45580 | -
FPPS_h_EXP_5: (2E,6E)-farnesyl diphosphate synthase | [PR0101] Isopentenyl_diphosphate + Geranyl_diphosphate + 18.9711 prot_G00951 + 16.606 prot_G00963 => Diphosphate, Pyrophosphate + [PR010301] trans_trans-Farnesyl_diphosphate | chloroplast | 2.5.1.10 | ATTanz_1_4G43900 and ATTanz_1_4G45580 | -

Genes: ATTanz_1_3G23550, ATTanz_1_3G23600, ATTanz_1_3G38380, ATTanz_1_2G18870, ATTanz_1_4G45580, ATTanz_1_4G43900